C5-Branched dibasic acid metabolism in Streptococcus agalactiae serotype Ia (strain ATCC 27591 / A909 / CDC SS700)
Subsystem of Path2Models BMID000000140256, a genome-scale metabolic model of Streptococcus agalactiae serotype Ia (strain ATCC 27591 / A909 / CDC SS700). It holds 2 reactions and 4 genes.
The model assigns no subsystems; reactions are grouped by the KEGG pathway of their KEGG reaction, so a group may be only a fragment of its pathway. Arrows are two-way because the pipeline did not curate directions.

1. pyruvate:pyruvate acetaldehydetransferase (decarboxylating), EC 2.2.1.6, 4.1.3.18
   H(+) + 2 pyruvate <-> CO(2) + 2-acetyllactate  (intracellular)
   Genes: SAK_1279 or MetaCyc_GHD7_1280_MONOMER
   KEGG R00006, R00226

2. 2-Acetolactate carboxy-lyase, EC 4.1.1.5
   H(+) + 2-acetyllactate <-> CO(2) + (R)-acetoin  (intracellular)
   Genes: SAK_1278 or MetaCyc_GHD7_1279_MONOMER
   KEGG R02947, R02948

Genes: SAK_1279, MetaCyc_GHD7_1280_MONOMER, SAK_1278, MetaCyc_GHD7_1279_MONOMER